Sulfur metabolism in [Clostridium] sp. CAG:253 (metagenomic species pangenome msp_0243)
Subsystem of Gut microbiome atlas model msp_0243, a genome-scale metabolic model of [Clostridium] sp. CAG:253 (metagenomic species pangenome msp_0243). It holds 5 reactions.
The model file names no subsystems; reactions are grouped by the subsystem or pathway that their identifiers have in BiGG, VMH, KEGG or MetaCyc, so a group may be only a fragment of its pathway.

- H2O + 3-phosphoadenylylsulfate => Phosphate + H+ + APS in the cytosol. 3'-Phospho-5'-adenylyl sulfate 3'(2')-phosphohydrolase (EC 3.1.3.7), no gene assigned.
- APS + FADH2 => FAD + AMP + Sulfite in the cytosol. AMP,sulfite:(FAD) oxidoreductase (EC 1.8.99.2), no gene assigned.
- 3 NADPH + 4 H+ + Sulfite => 3 H2O + 3 NADP + H2S in the cytosol. hydrogen-sulfide:NADP+ oxidoreductase (EC 1.8.1.2, 1.8.2.2), no gene assigned.
- 6 H+ + Sulfite + 6 Reducedferredoxin => 3 H2O + H2S + 6 Oxidizedferredoxin in the cytosol. Hydrogen-sulfide:ferredoxin oxidoreductase (EC 1.8.7.1), no gene assigned.
- 3-phosphoadenylylsulfate + trdrd => Adenosine 3-5-bisphosphate + Sulfite + trdox in the cytosol. adenosine 3',5'-bisphosphate,sulfite:oxidized-thioredoxin oxidoreductase (EC 1.8.4.8), no gene assigned.